Pathway: Integrated stress response (ISR) signaling pathway - Cupriavidus sp. Agwp_2
KEGG pathway cupa04156
Organism: Cupriavidus sp. Agwp_2 (Prokaryotes > Bacteria > Betaproteobacteria > Cupriavidus)
The steps and any description are KEGG's general ones. This genome's genes are matched to them by orthology.
Class: Cellular Processes > Cell growth and death

Genes:
- htpG (LPA45_12215): (GenBank) molecular chaperone HtpG [K04079]
- LPA45_02600: tRNA-Met [K14230]
- LPA45_04380: tRNA-Met [K14230]
- LPA45_06325: tRNA-Met [K14230]
- LPA45_10010: tRNA-Met [K14230]
- LPA45_10025: tRNA-Met [K14230]
- LPA45_12540: tRNA-Ile [K14230]
- LPA45_33070: tRNA-Ile [K14230]
- LPA45_34150: tRNA-Ile [K14230]
- dnaK (LPA45_14325): (GenBank) molecular chaperone DnaK [K04043]
- groL (LPA45_03415): (GenBank) chaperonin GroEL [K04077; EC 5.6.1.7]
- LPA45_12850: gamma-glutamylcyclotransferase [K07232; EC 4.3.2.7]
